SRR9205718.asm1 (Gibbons-Lab/2021_microbiome_course_data): Nitrogen metabolism
Organism: an organism or community that the file does not name
14 reactions and 11 genes.
The model file names no subsystems; reactions are grouped by the subsystem or pathway that their identifiers have in BiGG, VMH, KEGG or MetaCyc, so a group may be only a fragment of its pathway.

- Agmatine + H2O → N-Carbamoylputrescine + Ammonium in the cytosol. Agmatine deaminase (EC 3.5.3.12), encoded by k141_131_25. Rhea 18037, 18038; KEGG R01416; MetaNetX MNXR95529.
- N-Carbamoylputrescine + 2 H2O + H+ → Bicarbonate + Ammonium + Putrescine in the cytosol. N-carbamoylputrescine amidohydrolase, encoded by k141_131_26. MetaNetX MNXR96483.
- Allantoin + H2O → Allantoate + H+ in the cytosol. Allantoinase (EC 3.5.2.5), encoded by k141_57_62 or k141_93_86. Rhea 30819, 30820; MetaNetX MNXR95769.
- CO2 + 5,10-Methylenetetrahydrofolate + NADH + Ammonium → Glycine + NAD+ + 5,6,7,8-Tetrahydrofolate in the cytosol. Glycine cleavage system, cytosol (EC 1.4.4.2, 1.8.1.4, 2.1.2.10), encoded by k141_68_99. Rhea 27758, 27759; KEGG R01221; MetaNetX MNXR100330.
- H+ + NADH + 2 Nitric oxide → H2O + Nitrous oxide + NAD+ in the cytosol. NADH:flavorubredoxin oxidoreductase (EC 1.7.1.14), encoded by k141_40_297. Rhea 29607, 29608; KEGG R02492; MetaNetX MNXR101954.
- H+ + Nitrous oxide + NADH → H2O + Nitrogen + NAD+ in the cytosol. Nitrous oxide reductase (nadh) (EC 1.7.99.6), encoded by k141_122_286. MetaNetX MNXR101796.
- 5 H+ + 3 NADPH + Nitrite → 2 H2O + 3 NADP+ + Ammonium in the cytosol. Nitrite Reductase (NADPH) (EC 1.7.1.4), encoded by k141_16_28. Rhea 24632, 24633; KEGG R00789; MetaNetX MNXR102063.
- 2 H+ [periplasm] + Nitrite [periplasm] + 3 Ubiquinol-8 [cytosol] → 2 H2O [periplasm] + Ammonium [periplasm] + 3 Ubiquinone-8 [cytosol]. Nitrite Reductase (Ubiquinole-8, periplasm), encoded by k141_41_65. Rhea 29155, 29156; MetaNetX MNXR102064.
- 2 H+ [periplasm] + 3 Menaquinol 8 [cytosol] + Nitrite [periplasm] → 2 H2O [periplasm] + 3 Menaquinone 8 [cytosol] + Ammonium [periplasm]. Nitrite Reductase (Menaquinole-8, periplasm), encoded by k141_41_65. Rhea 29163, 29164; MetaNetX MNXR102065.
- 4 H+ + 3 NADH + Nitrite → H2O + 3 NAD+ + Ammonium hydroxide in the cytosol. Nitrite reductase (NADH), encoded by k141_16_28. MetaNetX MNXR102068.
- 4 H+ + 3 NADPH + Nitrite → H2O + 3 NADP+ + Ammonium hydroxide in the cytosol. Nitrite reductase (NADPH) (EC 1.7.1.4), encoded by k141_16_28. MetaNetX MNXR102069.
- H2O + 2 H+ + (-)-Ureidoglycolate → CO2 + Glyoxylate + 2 Ammonium in the cytosol. Ureidoglycolate hydrolase (EC 3.5.1.116, 3.5.3.19), no gene assigned. Rhea 19809, 19810; KEGG R00469; MetaNetX MNXR105091.
- L-Glutamate + H2O + NAD+ ⇌ 2-Oxoglutarate + 2 H+ + NADH + Ammonia in the cytosol. Glutamate dehydrogenase (NAD) (EC 1.4.1.2, 1.4.1.3, 1.4.1.4), encoded by k141_43_55. Rhea 15133, 15134; KEGG R00243; MetaNetX MNXR100085.
- 2-Oxoglutarate + 2 Reduced ferredoxin + L-Glutamine + 2 H+ → 2 Oxidized ferredoxin + 2 L-Glutamate in the cytosol. L-glutamate ferredoxin oxidoreductase (EC 1.4.7.1), encoded by k141_122_110. KEGG R00021; MetaNetX MNXR100245.